Sulfur metabolism in Dysgonomonas mossii DSM 22836
Subsystem of 742767.3 (emmamglass/ProbioticsAndWomensHealth), a genome-scale metabolic model of Dysgonomonas mossii DSM 22836. It holds 5 reactions and 5 genes.
The model file names no subsystems; reactions are grouped by the subsystem or pathway that their identifiers have in BiGG, VMH, KEGG or MetaCyc, so a group may be only a fragment of its pathway.
The model names genes by KEGG entries, such as tol:TOL_0595. These are probably homologs, not this organism's own genes.

1. thiosulfate:cyanide sulfurtranserase, EC 2.8.1.1
   HCN + H2S2O3 <=> Thiocyanate + Sulfite + H+  (cytosol)
   Genes: tol:TOL_0595

2. alkanesulfonate, reduced-FMN:oxygen oxidoreductase, EC 1.14.14.5
   Alkanesulfonate + O2 + FMNH2 <=> H2O + FMN + Sulfite + RCHO  (cytosol)
   Genes: pam:PANA_1376 or pmy:Pmen_4324

3. thiosulfate:6-decylubiquinone oxidoreductase, EC 1.8.5.2
   Decylubiquinone + 2 H2S2O3 <=> Decylubiquinol + Tetrathionate  (cytosol)
   Genes: dys:G7050_10955

4. 3'-Phospho-5'-Adenylyl Sulfate 3'-Phosphohydrolase, EC 3.1.3.7
   H2O + 3-phosphoadenylylsulfate => Phosphate + APS  (cytosol)
   Genes: dys:G7050_04910

5. L-Homocysteine Hydrogen-Sulfide-Lyase (Deaminating; 2-Oxobutanoate-Forming), EC 4.4.1.2
   H2O + Homocysteine => NH3 + H+ + 2-Oxobutyrate + H2S  (cytosol)